# De Novo Triacylglycerol Biosynthesis TG(8:0/17:0/i-24:0) (SMP0102855, PW103895)

Organism: Mus musculus
Category: Metabolic

## Reactions and transport
1. NADH + Dihydroxyacetone phosphate + Hydrogen Ion => NAD + Glycerol 3-phosphate; enzyme: Glycerol-3-phosphate dehydrogenase [NAD(+)], cytoplasmic (Gpd1)
2. Octanoyl-CoA + Glycerol 3-phosphate => Coenzyme A + LPA(8:0/0:0); enzyme: Glycerol-3-phosphate acyltransferase 1, mitochondrial (Gpam)
3. Transport: LPA(8:0/0:0) [Mitochondrial Outer Membrane] => LPA(8:0/0:0) [Endoplasmic Reticulum Membrane]
4. LPA(8:0/0:0) + Heptadecanoyl-CoA => Coenzyme A + PA(8:0/17:0); enzyme: 1-acyl-sn-glycerol-3-phosphate acyltransferase beta (Agpat2)
5. Water + PA(8:0/17:0) => Phosphate + DG(8:0/17:0/0:0); enzyme: Phosphatidate phosphatase LPIN1 (Lpin1)
6. Isotetracosanoyl-CoA + DG(8:0/17:0/0:0) => Coenzyme A + TG(8:0/17:0/i-24:0); enzyme: Diacylglycerol O-acyltransferase 1 (Dgat1)

## Linked pathways
Glycolysis via Dihydroxyacetone phosphate

## Proteins
Diacylglycerol O-acyltransferase 1 (Dgat1, Q9Z2A7); Glycerol-3-phosphate acyltransferase 1, mitochondrial (Gpam, Q61586); Phosphatidate phosphatase LPIN1 (Lpin1, Q91ZP3); 1-acyl-sn-glycerol-3-phosphate acyltransferase beta (Agpat2, Q8K3K7); Glycerol-3-phosphate dehydrogenase [NAD(+)], cytoplasmic (Gpd1, P13707)

## Metabolites
Coenzyme A; DG(8:0/17:0/0:0); Dihydroxyacetone phosphate; Glycerol 3-phosphate; Heptadecanoyl-CoA; Hydrogen Ion; Isotetracosanoyl-CoA; LPA(8:0/0:0); NAD; NADH; Octanoyl-CoA; PA(8:0/17:0); Phosphate; TG(8:0/17:0/i-24:0); Water

## Summary
A triglyceride (TG, triacylglycerol, TAG, or triacylglyceride) is an ester derived from glycerol and three fatty acids. Triglycerides are the main constituents of body fat in humans and other animals, as well as vegetable fat. They are also present in the blood to enable the bidirectional transference of adipose fat and blood glucose from the liver, and are a major component of human skin oils (Wikipedia). De novo biosynthesis of triglycerides is also known as the phosphatidic acid pathway, and it is mainly associated with the liver and adipose tissue. All membrane-localized enzymes are coloured dark green in the image. First, dihydroxyacetone phosphate (or glycerone phosphate) from glycolysis is used by the cytosolic enzyme glycerol-3-phosphate dehydrogenase [NAD(+)] to synthesize sn-glycerol 3-phosphate. Second, the mitochondrial outer membrane enzyme glycerol-3-phosphate acyltransferase esterifies an acyl-group to the sn-1 position of sn-glycerol 3-phosphate to form 1-acyl-sn-glycerol 3-phosphate (lysophosphatidic acid or LPA). The next three steps are localized to the endoplasmic reticulum membrane. The enzyme 1-acyl-sn-glycerol-3-phosphate acyltransferase converts LPA into phosphatidic acid (1,2-diacyl-sn-glycerol 3-phosphate) by esterifying an acyl-group to the sn-2 position of the glycerol backbone. Next, magnesium-dependent phosphatidate phosphatase catalyzes the conversion of phosphatidic acid into diacylglycerol. Last, the enzyme diacylglycerol O-acyltransferase synthesizes triacylglycerol from diacylglycerol and a fatty acyl-CoA.